Pyrimidine metabolism - Streptococcus pneumoniae gamPNI0373 (virulent serotype 1)
KEGG pathway spng00240
Organism: Streptococcus pneumoniae gamPNI0373 (virulent serotype 1) (Prokaryotes > Bacteria > Bacilli > Streptococcus)
Derived from the reference map by orthology, which does not show that the pathway is active here.
Class: Metabolism > Nucleotide metabolism

[Pyrimidine deoxyribonucleotide biosynthesis, UDP => dTTP (module M00938, complete in this genome)]
(1) UDP => dUDP. dUDP + Thioredoxin disulfide + H2O <=> Thioredoxin + UDP (R02018, EC 1.17.4.1). Catalysed by ribonucleoside-diphosphate reductase alpha chain: HMPREF1038_01189; ribonucleoside-diphosphate reductase beta chain: HMPREF1038_01190.
(2) dUDP <=> dUTP. ATP + dUDP <=> ADP + dUTP (R02331, EC 2.7.4.6). Catalysed by nucleoside-diphosphate kinase: HMPREF1038_01940.
(3) dUTP => dUMP. dUTP + H2O <=> dUMP + Diphosphate (R02100, EC 3.6.1.23). Catalysed by dUTP diphosphatase: HMPREF1038_00086.
(4) dUMP => dTMP. dUMP + 5,10-Methylenetetrahydrofolate <=> Dihydrofolate + dTMP (R02101, EC 2.1.1.45). Catalysed by thymidylate synthase: thyA (HMPREF1038_00696).
(5) dTMP => dTDP. ATP + dTMP <=> ADP + dTDP (R02094, EC 2.7.4.9). Catalysed by dTMP kinase: HMPREF1038_00954.
(6) dTDP <=> dTTP. ATP + dTDP <=> ADP + dTTP (R02093, EC 2.7.4.6). Catalysed by nucleoside-diphosphate kinase: HMPREF1038_01940.

[Pyrimidine ribonucleotide biosynthesis, UMP => UDP/UTP,CDP/CTP (module M00052, complete in this genome)]
(1) UMP <=> UDP. ATP + UMP <=> ADP + UDP (R00158, EC 2.7.4.22). Catalysed by uridylate kinase: HMPREF1038_00964.
(2) UDP <=> UTP. ATP + UDP <=> ADP + UTP (R00156, EC 2.7.4.6). Catalysed by nucleoside-diphosphate kinase: HMPREF1038_01940.
(3) UTP => CTP. ATP + UTP + Ammonia <=> ADP + Orthophosphate + CTP (R00571, EC 6.3.4.2). Catalysed by CTP synthase: HMPREF1038_00529. Alternatively: ATP + UTP + L-Glutamine + H2O <=> ADP + Orthophosphate + CTP + L-Glutamate (R00573, EC 6.3.4.2). Catalysed by CTP synthase: HMPREF1038_00529.
(4) CTP <=> CDP. ATP + CDP <=> ADP + CTP (R00570, EC 2.7.4.6). Catalysed by nucleoside-diphosphate kinase: HMPREF1038_01940.

[Deoxyribonucleotide biosynthesis, ADP/GDP/CDP/UDP => dATP/dGTP/dCTP/dUTP (module M00053, complete in this genome)]
(1) ADP => dADP. dADP + Thioredoxin disulfide + H2O <=> Thioredoxin + ADP (R02017, EC 1.17.4.1). Catalysed by ribonucleoside-diphosphate reductase alpha chain: HMPREF1038_01189; ribonucleoside-diphosphate reductase beta chain: HMPREF1038_01190.
(2) dADP => dATP. ATP + dADP <=> ADP + dATP (R01137, EC 2.7.4.6). Catalysed by nucleoside-diphosphate kinase: HMPREF1038_01940.
(3) New starting compound: GDP => dGDP. dGDP + Thioredoxin disulfide + H2O <=> GDP + Thioredoxin (R02019, EC 1.17.4.1). Catalysed by ribonucleoside-diphosphate reductase alpha chain: HMPREF1038_01189; ribonucleoside-diphosphate reductase beta chain: HMPREF1038_01190.
(4) dGDP => dGTP. ATP + dGDP <=> ADP + dGTP (R01857, EC 2.7.4.6). Catalysed by nucleoside-diphosphate kinase: HMPREF1038_01940.
(5) New starting compound: CDP => dCDP. dCDP + Thioredoxin disulfide + H2O <=> Thioredoxin + CDP (R02024, EC 1.17.4.1). Catalysed by ribonucleoside-diphosphate reductase alpha chain: HMPREF1038_01189; ribonucleoside-diphosphate reductase beta chain: HMPREF1038_01190.
(6) dCDP <=> dCTP. ATP + dCDP <=> ADP + dCTP (R02326, EC 2.7.4.6). Catalysed by nucleoside-diphosphate kinase: HMPREF1038_01940.
(7) New starting compound: UDP => dUDP. Reaction R02018 (HMPREF1038_01189, HMPREF1038_01190), as in step 1 of module M00938.
(8) dUDP <=> dUTP. Reaction R02331 (HMPREF1038_01940), as in step 2 of module M00938.

[De novo pyrimidine biosynthesis, glutamine (+ PRPP) => UMP (module M00051, partly present)]
(1) L-Glutamine => Carbamoyl phosphate. 2 ATP + L-Glutamine + HCO3- + H2O <=> 2 ADP + Orthophosphate + L-Glutamate + Carbamoyl phosphate (R00575, EC 6.3.5.5). Catalysed by carbamoyl-phosphate synthase large subunit: carB (HMPREF1038_01278); carbamoyl-phosphate synthase small subunit: carA (HMPREF1038_01279).
(2) Carbamoyl phosphate => N-Carbamoyl-L-aspartate. Carbamoyl phosphate + L-Aspartate <=> Orthophosphate + N-Carbamoyl-L-aspartate (R01397, EC 2.1.3.2). Catalysed by aspartate carbamoyltransferase catalytic subunit: pyrB (HMPREF1038_01280).
(3) N-Carbamoyl-L-aspartate <=> (S)-Dihydroorotate. (S)-Dihydroorotate + H2O <=> N-Carbamoyl-L-aspartate (R01993, EC 3.5.2.3). Catalysed by dihydroorotase: HMPREF1038_01029.
(4) (S)-Dihydroorotate <=> Orotate. (S)-Dihydroorotate + Fumarate <=> Orotate + Succinate (R01867, EC 1.3.98.1). Catalysed by dihydroorotate dehydrogenase (fumarate): pyrDA (HMPREF1038_00774). Alternatively: (S)-Dihydroorotate + NAD+ <=> Orotate + H+ + NADH (R01869, EC 1.3.1.14). Catalysed by dihydroorotate dehydrogenase electron transfer subunit: HMPREF1038_00983; dihydroorotate dehydrogenase (NAD+) catalytic subunit: HMPREF1038_00984.
(5) Orotate + 5-Phospho-alpha-D-ribose 1-diphosphate <=> Orotidine 5'-phosphate. Orotidine 5'-phosphate + Diphosphate <=> Orotate + 5-Phospho-alpha-D-ribose 1-diphosphate (R01870, EC 2.4.2.10). Catalysed by orotate phosphoribosyltransferase: pyrE (HMPREF1038_00718).
(6) Orotidine 5'-phosphate => UMP. Orotidine 5'-phosphate <=> UMP + CO2 (R00965, EC 4.1.1.23). Catalysed by orotidine-5'-phosphate decarboxylase: pyrF (HMPREF1038_00717).

[Further reactions]
- 3-Oxopropanoate => 3-Hydroxypropanoate. 3-Hydroxypropanoate + NADP+ <=> 3-Oxopropanoate + NADPH + H+ (R09289, EC 1.1.1.-). Catalysed by 3-hydroxy acid dehydrogenase / malonic semialdehyde reductase: HMPREF1038_01901.
- Uracil => UMP. UMP + Diphosphate <=> Uracil + 5-Phospho-alpha-D-ribose 1-diphosphate (R00966, EC 2.4.2.9). Catalysed by uracil phosphoribosyltransferase: HMPREF1038_00758; pyrimidine operon attenuation protein / uracil phosphoribosyltransferase: HMPREF1038_01281.
- UMP => Uridine. UMP + H2O <=> Uridine + Orthophosphate (R00963, EC 3.1.3.-). Catalysed by pyrimidine 5'-nucleotidase: HMPREF1038_01025.
- Uridine => UMP. ATP + Uridine <=> ADP + UMP (R00964, EC 2.7.1.48). Catalysed by uridine kinase: HMPREF1038_00264, HMPREF1038_01215.
- Uridine => UMP. UTP + Uridine <=> UDP + UMP (R00967). Catalysed by uridine kinase: HMPREF1038_00264, HMPREF1038_01215.
- Uridine => UMP. GTP + Uridine <=> GDP + UMP (R00968, EC 2.7.1.48). Catalysed by uridine kinase: HMPREF1038_00264, HMPREF1038_01215.
- Uridine => UMP. ITP + Uridine <=> IDP + UMP (R00970). Catalysed by uridine kinase: HMPREF1038_00264, HMPREF1038_01215.
- Uridine <=> Uracil. Uridine + Orthophosphate <=> Uracil + alpha-D-Ribose 1-phosphate (R01876, EC 2.4.2.2). Catalysed by pyrimidine-nucleoside phosphorylase: pdp (HMPREF1038_00852).
- Uridine => UMP. dGTP + Uridine <=> dGDP + UMP (R01880). Catalysed by uridine kinase: HMPREF1038_00264, HMPREF1038_01215.
- Uridine => UMP. dTTP + Uridine <=> dTDP + UMP (R02097). Catalysed by uridine kinase: HMPREF1038_00264, HMPREF1038_01215.
- Uridine => UMP. dCTP + Uridine <=> dCDP + UMP (R02327). Catalysed by uridine kinase: HMPREF1038_00264, HMPREF1038_01215.
- Uridine => UMP. dUTP + Uridine <=> dUDP + UMP (R02332). Catalysed by uridine kinase: HMPREF1038_00264, HMPREF1038_01215.
- dUMP => dUDP. ATP + dUMP <=> ADP + dUDP (R02098, EC 2.7.4.9). Catalysed by dTMP kinase: HMPREF1038_00954.
- dUMP => Deoxyuridine. dUMP + H2O <=> Deoxyuridine + Orthophosphate (R02102, EC 3.1.3.-). Catalysed by pyrimidine 5'-nucleotidase: HMPREF1038_01025.
- Deoxyuridine => dUMP. ATP + Deoxyuridine <=> ADP + dUMP (R02099, EC 2.7.1.21). Catalysed by thymidine kinase: HMPREF1038_01167.
- Deoxyuridine <=> Uracil. Deoxyuridine + Orthophosphate <=> Uracil + 2-Deoxy-D-ribose 1-phosphate (R02484, EC 2.4.2.2). Catalysed by pyrimidine-nucleoside phosphorylase: pdp.
- dTMP => Thymidine. dTMP + H2O <=> Thymidine + Orthophosphate (R01569, EC 3.1.3.-). Catalysed by pyrimidine 5'-nucleotidase: HMPREF1038_01025.
- Thymidine => dTMP. ATP + Thymidine <=> ADP + dTMP (R01567, EC 2.7.1.21). Catalysed by thymidine kinase: HMPREF1038_01167.
- Thymidine <=> Thymine + 2-Deoxy-D-ribose 1-phosphate. Thymidine + Orthophosphate <=> Thymine + 2-Deoxy-D-ribose 1-phosphate (R01570, EC 2.4.2.2). Catalysed by pyrimidine-nucleoside phosphorylase: pdp.
- UTP => dUTP. UTP + Formate <=> dUTP + CO2 + H2O (R11635, EC 1.1.98.6). Catalysed by ribonucleoside-triphosphate reductase (formate): nrdD (HMPREF1038_00260).
- Cytosine <=> Cytidine. Cytidine + Orthophosphate <=> Cytosine + alpha-D-Ribose 1-phosphate (R02296, EC 2.4.2.2). Catalysed by pyrimidine-nucleoside phosphorylase: pdp.
- Cytidine => CMP. ATP + Cytidine <=> ADP + CMP (R00513, EC 2.7.1.48). Catalysed by uridine kinase: HMPREF1038_00264, HMPREF1038_01215.
- CMP => Cytidine. CMP + H2O <=> Cytidine + Orthophosphate (R00511, EC 3.1.3.-). Catalysed by pyrimidine 5'-nucleotidase: HMPREF1038_01025.
- Cytidine => CMP. UTP + Cytidine <=> UDP + CMP (R00516). Catalysed by uridine kinase: HMPREF1038_00264, HMPREF1038_01215.
- CMP <=> CDP. ATP + CMP <=> ADP + CDP (R00512, EC 2.7.4.25). Catalysed by CMP/dCMP kinase: cmk (HMPREF1038_01588).
- dCMP => dUMP. dCMP + H2O <=> dUMP + Ammonia (R01663, EC 3.5.4.12). Catalysed by dCMP deaminase: comEB (HMPREF1038_00757).
- dCMP => Deoxycytidine. dCMP + H2O <=> Deoxycytidine + Orthophosphate (R01664, EC 3.1.3.-). Catalysed by pyrimidine 5'-nucleotidase: HMPREF1038_01025.
- dCMP <=> dCDP. ATP + dCMP <=> ADP + dCDP (R01665, EC 2.7.4.25). Catalysed by CMP/dCMP kinase: cmk.
- 2'-Deoxy-5-hydroxymethylcytidine-5'-diphosphate => 2'-Deoxy-5-hydroxymethylcytidine-5'-triphosphate. 2'-Deoxy-5-hydroxymethylcytidine-5'-diphosphate + ATP <=> 2'-Deoxy-5-hydroxymethylcytidine-5'-triphosphate + ADP (R00139, EC 2.7.4.6). Catalysed by nucleoside-diphosphate kinase: HMPREF1038_01940.
- Deoxycytidine => Deoxyuridine. Deoxycytidine + H2O <=> Deoxyuridine + Ammonia (R02485, EC 3.5.4.5). Catalysed by cytidine deaminase: HMPREF1038_01318, HMPREF1038_00854.
- Cytidine => CMP. GTP + Cytidine <=> GDP + CMP (R00517, EC 2.7.1.48). Catalysed by uridine kinase: HMPREF1038_00264, HMPREF1038_01215.
- Cytidine => CMP. dATP + Cytidine <=> dADP + CMP (R01548). Catalysed by uridine kinase: HMPREF1038_00264, HMPREF1038_01215.
- Cytidine => Uridine. Cytidine + H2O <=> Uridine + Ammonia (R01878, EC 3.5.4.5). Catalysed by cytidine deaminase: HMPREF1038_01318, HMPREF1038_00854.
- Cytidine => CMP. dGTP + Cytidine <=> dGDP + CMP (R02091). Catalysed by uridine kinase: HMPREF1038_00264, HMPREF1038_01215.
- Cytidine => CMP. dCTP + Cytidine <=> dCDP + CMP (R02371). Catalysed by uridine kinase: HMPREF1038_00264, HMPREF1038_01215.
- Cytidine => CMP. dUTP + Cytidine <=> dUDP + CMP (R02372). Catalysed by uridine kinase: HMPREF1038_00264, HMPREF1038_01215.
- CTP => dCTP. CTP + Formate <=> dCTP + CO2 + H2O (R11636, EC 1.1.98.6). Catalysed by ribonucleoside-triphosphate reductase (formate): nrdD.

[Modules complete in this genome]
- Pyrimidine ribonucleotide biosynthesis, UMP => UDP/UTP,CDP/CTP (M00052)
- Deoxyribonucleotide biosynthesis, ADP/GDP/CDP/UDP => dATP/dGTP/dCTP/dUTP (M00053)
- Pyrimidine deoxyribonucleotide biosynthesis, UDP => dTTP (M00938)
